draftMeliloti (diCenzo-GC/Tn-Core): Phenylalanine metabolism
Organism: an organism or community that the file does not name
7 reactions and 14 genes.
The model file names no subsystems; reactions are grouped by the subsystem or pathway that their identifiers have in BiGG, VMH, KEGG or MetaCyc, so a group may be only a fragment of its pathway.

1. 2-phenylacetamide amidohydrolase (rxn01843_c0), EC 3.5.1.4
   H+ + H2O + 2-Phenylacetamide <-> NH3 + PACT  (cytosol)
   Genes: smc01962 or smc02442
   Note: PROTEIN_ASSOCIATION:(smc01962 or smc02442)

2. Phenylacetaldehyde:NAD+ oxidoreductase (rxn01840_c0), EC 1.2.1.39, 1.2.1.5
   H2O + NAD + alpha-Tolualdehyde <-> H+ + NADH + PACT  (cytosol)
   Genes: sma1415
   Note: PROTEIN_ASSOCIATION:sma1415

3. L phenylalanine carboxy lyase phenylethylamine forming (rxn00497_c0), EC 4.1.1.28, 4.1.1.53
   H+ + L-Phenylalanine -> CO2 + Phenethylamine  (cytosol)
   Genes: smb21414
   Note: PROTEIN_ASSOCIATION:smb21414

4. (S)-3-hydroxyacyl-CoA:NAD+ oxidoreductase (rxn04750_c0), EC 1.1.1.157, 1.1.1.35
   4 H+ + NAD + (3S)-3-Hydroxyadipyl-CoA <-> NADH + 3-Oxoadipyl-CoA  (cytosol)
   Genes: (smc02227 and (smc01638 or sma1452 or smc02227)) or (sma1452 or smc02227 or smc01638)
   Note: PROTEIN_ASSOCIATION:((smc02227 and (smc01638 or sma1452 or smc02227)) or (sma1452 or smc02227 or smc01638))

5. L phenylalanine ammonia lyase trans cinnamate forming (rxn00495_c0), EC 4.3.1.24, 4.3.1.25, 4.3.1.5
   L-Phenylalanine <-> NH3 + (E)-Cinnamate  (cytosol)
   Genes: smc00669 or smb21165
   Note: PROTEIN_ASSOCIATION:(smc00669 or smb21165)

6. L-Phenylalanine:2-oxoglutarate aminotransferase (rxn00493_c0), EC 2.6.1.1, 2.6.1.5, 2.6.1.57
   2-Oxoglutarate + L-Phenylalanine <-> L-Glutamate + Phenylpyruvate  (cytosol)
   Genes: smc00387 or ((smc03885 or smc00710) and smc00710)
   Note: PROTEIN_ASSOCIATION:(smc00387 or ((smc03885 or smc00710) and smc00710))

7. Phenylpyruvate:oxygen oxidoreductase (hydroxylating,decarboxylating) (rxn00999_c0), EC 1.13.11.27
   O2 + Phenylpyruvate -> CO2 + 2-Hydroxyphenylacetate  (cytosol)
   Genes: (smc03211 or smb20581) or (smc03211 or smb20581)
   Note: PROTEIN_ASSOCIATION:((smc03211 or smb20581) or (smc03211 or smb20581))

Genes: smc01962, smc02442, smc03211, smb20581, smb21414, smc02227, smc01638, sma1452, sma1415, smc00669, smb21165, smc00387, smc03885, smc00710